Chloroalkane and chloroalkene degradation in Roseburia sp. CAG:303 (metagenomic species pangenome msp_0305)
Subsystem of Gut microbiome atlas model msp_0305, a genome-scale metabolic model of Roseburia sp. CAG:303 (metagenomic species pangenome msp_0305). It holds 5 reactions.
The model file names no subsystems; reactions are grouped by the subsystem or pathway that their identifiers have in BiGG, VMH, KEGG or MetaCyc, so a group may be only a fragment of its pathway.

1. 1,2-Dichloroethane halidohydrolase, EC 3.8.1.5
   H2O + Dutch liquid ⇌ H+ + Cl- + 2-Chloroethanol  (cytosol)

2. trans-1,3-Dichloropropene chlorohydrolase, EC 3.8.1.5
   H2O + trans-1,3-Dichloropropene ⇌ H+ + Cl- + trans-3-Chloro-2-propene-1-ol  (cytosol)

3. cis-1,3-Dichloropropene chlorohydrolase, EC 3.8.1.5
   H2O + cis-1,3-Dichloropropene ⇌ H+ + Cl- + cis-3-Chloro-2-propene-1-ol  (cytosol)

4. cis-3-Chloro-2-propene-1-ol:NAD+ oxidoreductase, EC 1.1.1.1
   NAD + cis-3-Chloro-2-propene-1-ol ⇌ NADH + H+ + cis-3-Chloroallyl aldehyde  (cytosol)

5. trans-3-Chloro-2-propene-1-ol:NAD+ oxidoreductase, EC 1.1.1.1
   NAD + trans-3-Chloro-2-propene-1-ol ⇌ NADH + H+ + 3-Chloroallyl aldehyde  (cytosol)